Ubiquinone and other terpenoid-quinone biosynthesis in Escherichia coli 2850750
Subsystem of AGORA2 Escherichia coli 2850750, a genome-scale metabolic model of Escherichia coli 2850750, version 2.01. It holds 28 reactions and 17 genes.

1. oxidoreductase (2OMMBOX), EC 1.14.13.-
   2-Octaprenyl-3-methyl-6-methoxy-1,4-benzoquinone + NADPH + O2 => H2O + NADP+ + 2-Octaprenyl-3-methyl-5-hydroxy-6-methoxy-1,4-benzoquinone  (cytosol)
   Genes: 1116019.3.916_16.peg
   MetaNetX MNXR60025

2. 3-demethylubiquinone-9 3-o-methyltransferase (DMQMT2), EC 2.1.1.64
   S-Adenosyl-L-methionine + 2-Octaprenyl-3-methyl-5-hydroxy-6-methoxy-1,4-benzoquinone <=> S-Adenosyl-L-homocysteine + Ubiquinone-8  (cytosol)
   Genes: 1116019.3.2628_11.peg or 1116019.3.2628_11.peg
   MetaNetX MNXR85363

3. S-adenosylmethione,2-demthylmenaquinone methyltransferase (menaquinone 7) (AMMQT72)
   S-Adenosyl-L-homocysteine + Menaquinol 7 + NADP+ => 2-Demethylmenaquinone 7 + S-Adenosyl-L-methionine + NADPH  (cytosol)
   MetaNetX MNXR93929

4. 1,4-dihydroxy-2-naphthoate polyprenyltransferase (DHNAOT7), EC 2.5.1.74
   2-Demethylmenaquinone 7 + CO2 + NADH + Diphosphate => 1,4-Dihydroxy-2-naphthoate + all-trans-Heptaprenyl diphosphate + NAD+  (cytosol)
   MetaNetX MNXR79883

5. 1,4-dihydroxy-2-naphthoate octaprenyltransferase (DHNAOT)
   1,4-Dihydroxy-2-naphthoate + all-trans-Octaprenyl diphosphate => 2-Demethylmenaquinone 8 + CO2 + H+ + Diphosphate  (cytosol)
   Genes: 1116019.3.4553.peg

6. S-adenosylmethione:2-demthylmenaquinone methyltransferase (menaquinone 8) (AMMQT8r)
   2-Demethylmenaquinone 8 + S-Adenosyl-L-methionine <=> S-Adenosyl-L-homocysteine + H+ + Menaquinone 8  (cytosol)
   Genes: 1116019.3.4451.peg
   MetaNetX MNXR68360

7. 1,4-dihydroxy-2-naphthoate octaprenyltransferase (DHNAOT4), EC 2.5.1.74
   1,4-Dihydroxy-2-naphthoate + H+ + all-trans-Octaprenyl diphosphate => 2-Demethylmenaquinol 8 + CO2 + Diphosphate  (cytosol)
   MetaNetX MNXR55224

8. S-adenosylmethione:2-demthylmenaquinole methyltransferase (menaquinone 8) (AMMQLT8), EC 2.1.1.163
   2-Demethylmenaquinol 8 + S-Adenosyl-L-methionine => S-Adenosyl-L-homocysteine + H+ + Menaquinol 8  (cytosol)
   MetaNetX MNXR710

9. 3-Dimethylubiquinonol 3-methyltransferase (DMQMT), EC 2.1.1.64
   2-Octaprenyl-3-methyl-5-hydroxy-6-methoxy-1,4-benzoquinol + S-Adenosyl-L-methionine => S-Adenosyl-L-homocysteine + H+ + Ubiquinol-8  (cytosol)
   MetaNetX MNXR1632

10. 2-octaprenyl-6-hydroxyphenol methylase (OHPHM), EC 2.1.1.222, 2.1.1.64
   2-Octaprenyl-6-hydroxyphenol + S-Adenosyl-L-methionine => 2-Octaprenyl-6-methoxyphenol + S-Adenosyl-L-homocysteine + H+  (cytosol)
   Genes: 1116019.3.2628_11.peg or 1116019.3.2628_11.peg
   MetaNetX MNXR3953

11. 2-octaprenyl-6-methoxyphenol hydroxylase (2OMPHH), EC 1.14.13.-
   2-Octaprenyl-6-methoxyphenol + O2 => 2-Octaprenyl-6-methoxy-1,4-benzoquinone + H2O  (cytosol)
   Genes: 1116019.3.3406.peg
   MetaNetX MNXR80794

12. 2-octaprenyl-6-methoxyphenol hydroxylase (anaerobic) (OMPHHX3), EC 1.14.13.-
   2-Octaprenyl-6-methoxyphenol + 2 ATP + 3 H2O + NAD+ => 2-Octaprenyl-6-methoxy-1,4-benzoquinol + 2 ADP + 3 H+ + NADH + 2 phosphate  (cytosol)

13. 2-Octaprenyl-6-methoxy-benzoquinol methylase (OMBZLM), EC 2.1.1.201
   2-Octaprenyl-6-methoxy-1,4-benzoquinol + S-Adenosyl-L-methionine => 2-Octaprenyl-3-methyl-6-methoxy- 1,4-benzoquinol + S-Adenosyl-L-homocysteine + H+  (cytosol)
   MetaNetX MNXR69584

14. 2-Octaprenyl-3-methyl-6-methoxy-1,4-benzoquinol hydroxylase (anaerobic) (OMMBLHX3), EC 1.14.13.-
   2-Octaprenyl-3-methyl-6-methoxy- 1,4-benzoquinol + 2 ATP + 3 H2O + NAD+ => 2-Octaprenyl-3-methyl-5-hydroxy-6-methoxy-1,4-benzoquinol + 2 ADP + 3 H+ + NADH + 2 phosphate  (cytosol)
   MetaNetX MNXR69587

15. Chorismate pyruvate lyase (CHRPL), EC 4.1.3.40
   chorismate => 4-hydroxybenzoate + Pyruvate  (cytosol)
   Genes: 1116019.3.4660_1.peg
   MetaNetX MNXR1161

16. Hydroxybenzoate octaprenyltransferase (HBZOPT), EC 2.5.1.39
   4-hydroxybenzoate + all-trans-Octaprenyl diphosphate => 3-Octaprenyl-4-hydroxybenzoate + Diphosphate  (cytosol)
   Genes: 1116019.3.4661_4.peg
   MetaNetX MNXR55621

17. Octaprenyl-hydroxybenzoate decarboxylase (OPHBDC), EC 4.1.1.-
   3-Octaprenyl-4-hydroxybenzoate + H+ => 2-Octaprenylphenol + CO2  (cytosol)
   Genes: 1116019.3.4459_6.peg
   MetaNetX MNXR3978

18. R04987 (NOPHMO), EC 1.14.13.-
   2-Octaprenylphenol + H+ + NADPH + O2 => 2-Octaprenyl-6-hydroxyphenol + H2O + NADP+  (cytosol)
   Genes: 1116019.3.3405.peg
   MetaNetX MNXR15867

19. 2-Octaprenylphenol hydroxylase (anaerobic) (OPHHX3)
   2-Octaprenylphenol + 2 ATP + 3 H2O + NAD+ => 2-Octaprenyl-6-hydroxyphenol + 2 ADP + 3 H+ + NADH + 2 phosphate  (cytosol)
   MetaNetX MNXR3981

20. 2 succinyl 6 hydroxy 2 4 cyclohexadiene 1 carboxylate synthase (2S6HCC), EC 4.2.99.20, 2.2.1.9
   2-Oxoglutarate + H+ + Isochorismate <=> 2-Succinyl-6-hydroxy-2,4-cyclohexadiene-1-carboxylate + CO2 + Pyruvate  (cytosol)
   MetaNetX MNXR27537

21. O-succinylbenzoate-CoA synthase (SUCBZS), EC 4.2.1.-
   2-Succinyl-6-hydroxy-2,4-cyclohexadiene-1-carboxylate => H2O + o-Succinylbenzoate  (cytosol)
   Genes: 1116019.3.2656.peg
   MetaNetX MNXR4945

22. o-succinylbenzoate-CoA ligase (SUCBZL), EC 6.2.1.26
   ATP + CoA + o-Succinylbenzoate => AMP + Diphosphate + O-Succinylbenzoyl-CoA  (cytosol)
   Genes: 1116019.3.2655.peg
   MetaNetX MNXR4944

23. 1,4-dihydroxy-2-naphthoyl-CoA synthase (DHNAS)
   H+ + O-Succinylbenzoyl-CoA => 1,4-Dihydroxy-2-naphthoyl-CoA + H2O  (cytosol)
   Genes: EC2850750_RS13640

24. 1,4-dihydroxy-2-naphthoyl-CoA hydrolase (NCOAH)
   1,4-Dihydroxy-2-naphthoyl-CoA + H2O => CoA + 1,4-Dihydroxy-2-naphthoate + H+  (cytosol)
   Genes: 1116019.3.2161.peg

25. naphthoate synthase (NPHS), EC 4.1.3.36
   O-Succinylbenzoyl-CoA => CoA + 1,4-Dihydroxy-2-naphthoate  (cytosol)
   Genes: 1116019.3.2657.peg
   MetaNetX MNXR3857

26. isochorismate synthase (ICHORS), EC 5.4.99.6
   chorismate <=> Isochorismate  (cytosol)
   Genes: 1116019.3.2660.peg
   MetaNetX MNXR3070

27. 2-succinyl-5-enolpyruvyl-6-hydroxy-3-cyclohexene-1-carboxylic-acid synthase (SEPHCHS), EC 2.2.1.9
   2-Oxoglutarate + H+ + Isochorismate => 2-Succinyl-5-enolpyruvyl-6-hydroxy-3-cyclohexene-1-carboxylate + CO2  (cytosol)
   Genes: 1116019.3.2659.peg
   MetaNetX MNXR57284

28. 2-succinyl-6-hydroxy-2,4-cyclohexadiene-1-carboxylate synthase (SHCHCS3), EC 4.2.99.20
   2-Succinyl-5-enolpyruvyl-6-hydroxy-3-cyclohexene-1-carboxylate => 2-Succinyl-6-hydroxy-2,4-cyclohexadiene-1-carboxylate + Pyruvate  (cytosol)
   Genes: 1116019.3.2658.peg
   MetaNetX MNXR57288

Genes: 1116019.3.916_16.peg, 1116019.3.3406.peg, 1116019.3.4451.peg, 1116019.3.4660_1.peg, 1116019.3.4553.peg, EC2850750_RS13640, 1116019.3.2628_11.peg, 1116019.3.4661_4.peg, 1116019.3.2660.peg, 1116019.3.2161.peg, 1116019.3.3405.peg, 1116019.3.2657.peg, 1116019.3.4459_6.peg, 1116019.3.2659.peg, 1116019.3.2658.peg, 1116019.3.2655.peg, 1116019.3.2656.peg